Selenoamino acid metabolism in Staphylococcus epidermidis NIHLM001
Subsystem of AGORA2 Staphylococcus epidermidis NIHLM001, a genome-scale metabolic model of Staphylococcus epidermidis NIHLM001, version 2.01. It holds 4 reactions and 7 genes.

1. Cystathionine Gamma-Lyase (HMR_7137), EC 4.4.1.1
   Water + selenomethionine ⇌ 2-Oxobutanoate + Methaneselenol + Ammonium  (cytosol)
   Genes: 979219.3.771.peg

2. Se-Adenosylselenohomocysteine Hydrolase (SEAHCYSHYD), EC 3.3.1.1
   Water + Se-Adenosylselenohomocysteine → Adenosine + Selenohomocysteine  (cytosol)
   Genes: EQW00_RS04715

3. Selanocystathionine Beta-Synthase (SELCYSTS), EC 4.2.1.22
   Selenohomocysteine + L-serine → Water + Selenocystathionine  (cytosol)
   Genes: HMPREF9975_RS08415

4. selenocysteine synthase (SELCYSS), EC 2.9.1.1
   Selenophosphate + L-Seryl-tRNA(Sec) → proton + hydrogenphosphate + L-Selenocysteinyl-tRNA(Sec)  (cytosol)
   Genes: HMPREF9975_RS04700 or EQW00_RS11665 or WP_002503373.1 or EQW00_RS09830

Genes: 979219.3.771.peg, EQW00_RS04715, HMPREF9975_RS04700, EQW00_RS11665, WP_002503373.1, EQW00_RS09830, HMPREF9975_RS08415